Model Exported from COBRA Toolbox (aitorres2/Analysis-of-Metabolic-Interactions-in-a-Synthetic-Consortium-Including-Butyrogenic-Gut-Microbes), a genome-scale metabolic model of Lacticaseibacillus paracasei: subsystems with one or two reactions

- (R)-Propane-1,2-diol => H2O + Propanal in the cytosol. R Propane 1 2 diol dehydratase, no gene assigned.
Subsystem: 1 2 propanediol catabolism

- H+ + L-Lactaldehyde + NADPH <=> 1,3-Propanediol + NADP+ in the cytosol. 1,3-propanediol dehydrogenase, encoded by gnl_extdb_pgaptmp_000985.
- D-Mannose <=> D-Glucose in the cytosol. Manose epimerase, no gene assigned.
Subsystem: s alternate carbon

- 2-Dehydropantoate <=> 3-Methyl-2-oxobutanoate + Formaldehyde in the cytosol. 2-dehydropantoate formaldehyde-lyase (3-methyl-2-oxobutanoate-forming) (EC 2.1.2.11, 4.1.2.12), no gene assigned.
- H+ + N-Pantothenoylcysteine <=> CO2 + Pantetheine in the cytosol. PNCDC_1, no gene assigned.
Subsystem: pantothenate and coa biosynthesis

- L-alanine-D-glutamate-meso-2,6-diaminoheptanedioate [periplasm] + ATP [cytosol] + H2O [cytosol] => L-alanine-D-glutamate-meso-2,6-diaminoheptanedioate [cytosol] + ADP [cytosol] + H+ [cytosol] + Phosphate [cytosol]. Tripeptide (LalaDgluMdap) transport via ABC system (periplasm), encoded by gnl_extdb_pgaptmp_001992.
Subsystem: murein recycling

- Cis 4 Hydroxy D proline [periplasm] + ATP [cytosol] + H2O [cytosol] => Cis 4 Hydroxy D proline [cytosol] + ADP [cytosol] + H+ [cytosol] + Phosphate [cytosol]. Cis 4 Hydroxy D proline transport via ABC system, encoded by gnl_extdb_pgaptmp_002582.
- Trans 4 Hydroxy L proline [periplasm] + ATP [cytosol] + H2O [cytosol] => Trans 4 Hydroxy L proline [cytosol] + ADP [cytosol] + H+ [cytosol] + Phosphate [cytosol]. Trans 4 Hydroxy D proline transport via ABC system, encoded by gnl_extdb_pgaptmp_002582.
Subsystem: s transport, abc system

- Trans 4 Hydroxy L proline <=> Cis 4 Hydroxy D proline in the cytosol. 4 hydroxyproline epimerase, no gene assigned.
Subsystem: s alternate carbon and nitrogen source, hydroxy proline metabolism

- 4-Hydroxy-L-threonine <=> Glycolaldehyde + Glycine in the cytosol. 4-hydroxy-L-threonine aldolase, no gene assigned.
- NADP+ + D-Serine <=> 2-Aminomalonate semialdehyde + H+ + NADPH in the cytosol. D-serine dehydrogenase, encoded by gnl_extdb_pgaptmp_000890.
Subsystem: glycine and serine metabolism

- Acyl carrier protein + ATP + Octadecenoate (n-C18:1) => AMP + Cis-octadec-11-enoyl-[acyl-carrier protein] (n-C18:1) + Diphosphate in the cytosol. Acyl-[acyl-carrier-protein] synthetase  (n-C18:1), no gene assigned.
Subsystem: cell envelope biosynthesis

- D-Arabitol + NAD+ <=> H+ + NADH + D-Xylulose in the cytosol. D-arabitol dehydrogenase (EC 1.1.1.11), no gene assigned.
Subsystem: pentose and glucuronate interconversions

- FAD + Tetradecenoyl-CoA (n-C14:1CoA) <=> FADH2 + H+ + Trans cis tetradeca 2 7 dienoyl CoA in the cytosol. Acyl CoA dehydrogenase  cis tetradec 7 enoyl CoA, no gene assigned.
Subsystem: s fatty acid metabolism

- (2R,4S)-2-methyl-2,3,3,4-tetrahydroxytetrahydrofuran [extracellular space] <=> (2R,4S)-2-methyl-2,3,3,4-tetrahydroxytetrahydrofuran [periplasm]. Ai2 transport, outer membrane, no gene assigned.
Subsystem: transport, outer membrane

- Glycine + H+ + Succinyl-CoA <=> 5-Amino-4-oxopentanoate + CO2 + CoA in the cytosol. ALAS, no gene assigned.
- H2O + O-Phospho-L-serine => Phosphate + L-Serine in the cytosol. Phosphoserine phosphatase (EC 3.1.3.3), encoded by gnl_extdb_pgaptmp_000590 or gnl_extdb_pgaptmp_001980.
Subsystem: glycine, serine and threonine metabolism

- 2-Demethylmenaquinol 8 + S-Adenosyl-L-methionine => S-Adenosyl-L-homocysteine + 3 H+ + Menaquinone 8 in the cytosol. AMMQLT8_2, no gene assigned.
Subsystem: ubiquinone and other terpenoid-quinone biosynthesis

- Arsenate + 2 H+ + Reduced thioredoxin => Arsenite + H2O + Oxidized thioredoxin in the cytosol. Arsenate reductase (thioredoxin) (EC 1.20.4.1, 1.20.4.4, 1.20.4.-), encoded by gnl_extdb_pgaptmp_002340.
Subsystem: other

- ATP + Benzoate + CoA + 4 H+ => AMP + Benzoyl-CoA + Diphosphate in the cytosol. Benzoate CoA ligase (EC 6.2.1.25), no gene assigned.
- CoA + 4 H+ + O-Succinylbenzoyl-CoA <=> Benzoyl-CoA + Succinyl-CoA in the cytosol. Benzoylsuccinyl-CoA thiolase, no gene assigned.
Subsystem: aromatic compound degradation

- Cellobiose + H2O => 2 D-Glucose in the periplasm. Beta glucosidase  periplasmic, encoded by gnl_extdb_pgaptmp_002211.
Subsystem: s cell envelope biosynthesis, cellulose metabolism

- Carboxymycobactin T (R=8 carbon, final carbon is carboxyl group) [cytosol] + Iron (Fe3+) [extracellular space] + H+ [cytosol] => Iron(III) chelated carboxymycobactin T (R=8 carbon, final carbon is carboxyl group) [cytosol]. CMCBTFL, encoded by gnl_extdb_pgaptmp_002137.
- Iron(III) chelated carboxymycobactin T (R=8 carbon, final carbon is carboxyl group) => Carboxymycobactin T (R=8 carbon, final carbon is carboxyl group) + Iron (Fe3+) + H+ in the cytosol. CMCBTFU, encoded by gnl_extdb_pgaptmp_002137.
Subsystem: redox metabolism

- Carbon monoxide + Oxidized ferredoxin + H2O => CO2 + Reduced ferredoxin + 2 H+ in the cytosol. CO2FO, encoded by gnl_extdb_pgaptmp_002205.
Subsystem: oxidoreduction of electron transfer metabolites

- Copper [cytosol] + H+ [periplasm] + Potassium [periplasm] => Copper [periplasm] + H+ [cytosol] + Potassium [cytosol]. Copper  Cu2  transport out via proton antiport  periplasm, encoded by gnl_extdb_pgaptmp_000228.
Subsystem: s heavy metal tolerance

- Alpha D-glucose => D-Fructose in the cytosol. DGAK, encoded by gnl_extdb_pgaptmp_001719.
Subsystem: fructose and mannose metabolism

- 2,3-Dihydroxybenzoate [cytosol] + H+ [cytosol] => 2,3-dihydroxybenzoate [extracellular space]. DH23t, no gene assigned.
- Trimethylamine [extracellular space] <=> Trimethylamine [cytosol]. TMAMt, no gene assigned.
Subsystem: transport of unknown mechanism

- Dihydromonapterin + H+ + NADH => NAD+ + Tetrahydromonapterin in the cytosol. Dihydromonapterin reductase, encoded by gnl_extdb_pgaptmp_000371.
- Flavodoxin (oxidized) - obsolete + H+ + NADPH => Flavodoxin (reduced) - obsolete + NADP+ in the cytosol. Flavodoxin reductase (NADPH) (EC 1.19.1.1, 1.19.1.), encoded by gnl_extdb_pgaptmp_000143.
Subsystem: unassigned

- 2 Formaldehyde + H2O => Formate + H+ + Methanol in the cytosol. Formaldehyde dismutase, no gene assigned.
Subsystem: s formaldehyde metabolism

- Formaldehyde [cytosol] + H+ [periplasm] => Formaldehyde [periplasm] + H+ [cytosol]. Formaldehyde extrusion  pp, encoded by gnl_extdb_pgaptmp_002725.
- ATP [cytosol] + H2O [cytosol] + Phenylethyl alcohol [cytosol] => ADP [cytosol] + H+ [cytosol] + Phenylethyl alcohol [extracellular space] + Phosphate [cytosol]. Phenylethanol extrusiont via ABC system, encoded by gnl_extdb_pgaptmp_002954.
Subsystem: s transport, solvent extrusion

- ATP + 8 CoA + 6 FAD + 7 H2O + Hexadecenoate (n-C16:1) + 7 NAD+ => 8 Acetyl-CoA + AMP + 6 FADH2 + 7 H+ + 7 NADH + Diphosphate in the cytosol. FAO11, no gene assigned.
Subsystem: fatty acid metabolism

- Flavin mononucleotide reduced + O2 + Taurine => Aminoacetaldehyde + FMN + H2O + H+ + Sulfite in the cytosol. FMN dependent monooxygenase  taurine, no gene assigned.
Subsystem: s phosphate and sulfur

- FMN + H+ + NADPH => Flavin mononucleotide reduced + NADP+ in the cytosol. FMN reductase  NADPH dependent, encoded by gnl_extdb_pgaptmp_002904.
Subsystem: s membrane bioenergetics

- 2 Reduced ferredoxin + H+ + NADP+ <=> 2 Oxidized ferredoxin + NADPH in the cytosol. Ferredoxin---NADP+ reductase (EC 1.18.1.2), encoded by gnl_extdb_pgaptmp_000143.
Subsystem: photosynthesis

- 2 H+ [periplasm] + Menaquinone 8 [cytosol] + Succinate [cytosol] => Fumarate [cytosol] + 2 H+ [cytosol] + Menaquinol 8 [cytosol]. Fumarate reductase / succinate dehydrogenase (irreversible) (periplasmic, membrane potential dissipating), no gene assigned.
Subsystem: central metabolism

- Beta-1,3/1,4-glucan (Barley, n=4, Glc beta1->3,4 Glc) + 3 H2O => 4 D-Glucose in the cytosol. Glucan hydrolysis by beta-1,4- and beta-1,3 glucosidase, encoded by gnl_extdb_pgaptmp_001640.
- Beta-1,3/1,4-glucan (Barley, n=6, Glc beta1->3,4 Glc) + 5 H2O => 6 D-Glucose in the cytosol. Glucan hydrolysis by beta-1,4- and beta-1,3 glucosidase, encoded by gnl_extdb_pgaptmp_001640.
Subsystem: glucan metabolism

- 4-Aminobutanoate [cytosol] + L-Glutamate [extracellular space] <=> 4-Aminobutanoate [extracellular space] + L-Glutamate [cytosol]. 4-aminobutyrate/glutamate antiport, encoded by gnl_extdb_pgaptmp_002063.
Subsystem: putative transporters

- 5-Formyltetrahydrofolate + L-Glutamate => N-Formyl-L-glutamate + 5,6,7,8-Tetrahydrofolate in the cytosol. 5-Formyltetrahydrofolate (EC 2.1.2.5), no gene assigned.
Subsystem: folate metabolism

- 2-Oxoglutarate + Glutarate + O2 => (S)-2-Hydroxyglutarate + CO2 + Succinate in the cytosol. Glutarate hydroxylase, no gene assigned.
Subsystem: s lysine metabolism

- Alpha D-glucose <=> D-Glucose in the cytosol. GalMr_2, encoded by gnl_extdb_pgaptmp_001343.
- D-Glucose 1-phosphate <=> Alpha-D-glucose 6 phosphate in the cytosol. Phosphoglucomutase (EC 5.4.2.2, 5.4.2.5), encoded by gnl_extdb_pgaptmp_002114.
Subsystem: glycolysis / gluconeogenesis

- H2O + S 3 Hydroxyisobutyryl CoA => 3-Hydroxy-2-methylpropanoate + CoA + 2 H+ in the cytosol. 3 hydroxyisobutyryl CoA hydrolase (EC 3.1.2.4), no gene assigned.
- L-Cysteine + H2O => Hydrogen sulfide + Ammonium + Pyruvate in the cytosol. Tryptophanase  L cysteine (EC 4.4.1.1, 4.4.1.28, 4.4.1.8), encoded by gnl_extdb_pgaptmp_003070.
Subsystem: s amino acids and related molecules

- H2O + Laminaribiose => 2 D-Glucose in the cytosol. Laminaribiase, encoded by gnl_extdb_pgaptmp_001640.
Subsystem: laminarine metabolism

- H+ [extracellular space] + L-Malate [cytosol] => H+ [cytosol] + L-Malate [extracellular space]. MALt3r, encoded by gnl_extdb_pgaptmp_000356.
Subsystem: secondary transporters

- 2-C-methyl-D-erythritol 2,4-cyclodiphosphate + NADPH => 1-hydroxy-2-methyl-2-(E)-butenyl 4-diphosphate + H2O + NADP+ in the cytosol. 2C-methyl-D-erythritol 2,4 cyclodiphosphate dehydratase, no gene assigned.
Subsystem: terpenoid backbone biosynthesis

- L-Methionine <=> D-Methionine in the cytosol. METRR, no gene assigned.
Subsystem: cysteine and methionine metabolism

- N-Formyl-L-glutamate + H2O => Formate + L-Glutamate + H+ in the cytosol. N-Formyl-L-glutamate amidohydrolase (EC 3.5.1.68), encoded by gnl_extdb_pgaptmp_002049.
Subsystem: histidine metabolism

- ATP + H2O => ADP + H+ + Phosphate in the cytosol. Nucleoside-triphosphatase (ATP) (EC 3.6.1.15, 3.6.1.3, 3.6.1.5, 3.6.1.8, 3.6.3.1, 3.6.3.10, 3.6.3.11, 3.6.3.12, 3.6.3.14, 3.6.3.15, 3.6.3.16, 3.6.3.17, 3.6.3.18, 3.6.3.19, 3.6.3.2, 3.6.3.20, 3.6.3.21, 3.6.3.22, 3.6.3.23, 3.6.3.24, 3.6.3.25, 3.6.3.26, 3.6.3.27, 3.6.3.28, 3.6.3.29, 3.6.3.3, 3.6.3.30, 3.6.3.31, 3.6.3.32, 3.6.3.33, 3.6.3.34, 3.6.3.35, 3.6.3.36, 3.6.3.37, 3.6.3.38, 3.6.3.39, 3.6.3.4, 3.6.3.40, 3.6.3.41, 3.6.3.42, 3.6.3.43, 3.6.3.44, 3.6.3.46, 3.6.3.47, 3.6.3.48, 3.6.3.49, 3.6.3.5, 3.6.3.50, 3.6.3.51, 3.6.3.52, 3.6.3.53, 3.6.3.54, 3.6.3.6, 3.6.3.7, 3.6.3.8, 3.6.3.9, 3.6.4.1, 3.6.4.10, 3.6.4.11, 3.6.4.12, 3.6.4.13, 3.6.4.2, 3.6.4.3, 3.6.4.4, 3.6.4.5, 3.6.4.6, 3.6.4.7, 3.6.4.8, 3.6.4.9), encoded by gnl_extdb_pgaptmp_002039.
- ATP + H2O => ADP + H+ + Phosphate in the cytosol. ATP maintenance requirement (EC 3.6.1.15, 3.6.1.3, 3.6.1.5, 3.6.1.8, 3.6.3.1, 3.6.3.10, 3.6.3.11, 3.6.3.12, 3.6.3.14, 3.6.3.15, 3.6.3.16, 3.6.3.17, 3.6.3.18, 3.6.3.19, 3.6.3.2, 3.6.3.20, 3.6.3.21, 3.6.3.22, 3.6.3.23, 3.6.3.24, 3.6.3.25, 3.6.3.26, 3.6.3.27, 3.6.3.28, 3.6.3.29, 3.6.3.3, 3.6.3.30, 3.6.3.31, 3.6.3.32, 3.6.3.33, 3.6.3.34, 3.6.3.35, 3.6.3.36, 3.6.3.37, 3.6.3.38, 3.6.3.39, 3.6.3.4, 3.6.3.40, 3.6.3.41, 3.6.3.42, 3.6.3.43, 3.6.3.44, 3.6.3.46, 3.6.3.47, 3.6.3.48, 3.6.3.49, 3.6.3.5, 3.6.3.50, 3.6.3.51, 3.6.3.52, 3.6.3.53, 3.6.3.54, 3.6.3.6, 3.6.3.7, 3.6.3.8, 3.6.3.9, 3.6.4.1, 3.6.4.10, 3.6.4.11, 3.6.4.12, 3.6.4.13, 3.6.4.2, 3.6.4.3, 3.6.4.4, 3.6.4.5, 3.6.4.6, 3.6.4.7, 3.6.4.8, 3.6.4.9), no gene assigned.
Subsystem: biomass and maintenance functions

- 2 H+ [periplasm] + Nitrite [periplasm] + 3 Ubiquinol-8 [cytosol] => 2 H2O [periplasm] + Ammonium [periplasm] + 3 Ubiquinone-8 [cytosol]. Nitrite Reductase (Ubiquinole-8, periplasm), no gene assigned.
Subsystem: nitrogen metabolism

- H+ [cytosol] + 2 Sodium [cytosol] + Oxaloacetate [cytosol] => CO2 [cytosol] + 2 Sodium [periplasm] + Pyruvate [cytosol]. Oxaloacetate decarboxylase sodium pump, encoded by gnl_extdb_pgaptmp_002168.
- H+ + O2 + Phosphate + Pyruvate => Acetyl phosphate + CO2 + Hydrogen peroxide in the cytosol. Pyruvate oxidase, encoded by gnl_extdb_pgaptmp_001043.
Subsystem: pyruvate metabolism

- 2-Oxoglutarate + Pyridoxamine 5'-phosphate => D-Glutamate + Pyridoxal 5'-phosphate in the cytosol. P52O, no gene assigned.
Subsystem: vitamin b6 metabolism

- 2 H+ + Adenosine 3',5'-bisphosphate + Sulfate <=> H2O + 3'-Phosphoadenylyl sulfate in the cytosol. PAPSSH (EC 3.6.2.2), no gene assigned.
Subsystem: sulfur metabolism

- O2 + L-Phenylalanine + Tetrahydromonapterin => Dihydromonapterin + H2O + L-Tyrosine in the cytosol. L Phenylalanine tetrahydrobiopterinoxygen oxidoreductase  Tetrahydromonapterin, no gene assigned.
Subsystem: s aromatic compounds degradation, homogentisate pathway

- 47 ATP + Inorganic triphosphate <=> 47 ADP + Polyphosphate 50 in the cytosol. Polyphosphate kinase  PolyP synthesis, encoded by gnl_extdb_pgaptmp_001103.
Subsystem: s inorganic polyphosphates metabolism

- 2-deoxy-alpha-D-ribose 1-phosphate => 2-Deoxy-D-ribose 5-phosphate + 2 H+ in the cytosol. PPM2_2, encoded by gnl_extdb_pgaptmp_002786.
Subsystem: pentose phosphate pathway

- 2 O2 + Ubiquinol-8 => 2 H+ + 2 Superoxide anion + Ubiquinone-8 in the cytosol. Quinol monooxygenase (Ubiquinol-8), no gene assigned.
- Ubiquinol-8 [cytosol] + Tetrathionate [periplasm] => 2 H+ [periplasm] + Ubiquinone-8 [cytosol] + 2 Thiosulfate [periplasm]. Tetrathionate Dehydrogenase ubiquinone 8  periplasm, no gene assigned.
Subsystem: oxidative phosphorylation

- Pyrroloquinoline-quinone + Shikimate <=> 3-Dehydroshikimate + Reduced pyrroloquinoline-quinone in the cytosol. QSDH, no gene assigned.
- 3-Dehydroshikimate + H+ + NADH => NAD+ + Shikimate in the cytosol. SKDH_1, encoded by gnl_extdb_pgaptmp_001721.
Subsystem: phenylalanine, tyrosine and tryptophan biosynthesis

- NAD+ + Quinate => 3-Dehydroquinate + H+ + NADH in the cytosol. Quinate dehydrogenase (EC 1.1.1.24, 1.1.1.282), no gene assigned.
Subsystem: tyrosine, tryptophan, and phenylalanine metabolism

- CTP + Reduced FMN => DCTP + FMN + H2O in the cytosol. RNTR3_2, no gene assigned.
Subsystem: pyrimidine metabolism

- Glyoxylate + L-Serine <=> Glycine + Hydroxypyruvate in the cytosol. Serine-glyoxilate aminotransferase (EC 2.6.1.45), no gene assigned.
Subsystem: glyoxylate and dicarboxylate metabolism

- Glycine betaine + H+ + Phosphate + Reduced thioredoxin => Acetyl phosphate + H2O + Trimethylamine + Oxidized thioredoxin in the cytosol. SR5, no gene assigned.
Subsystem: stickland reaction

- H2O + NAD+ + Uracil <=> H+ + NADH + Barbiturate in the cytosol. MNXR70450, no gene assigned.
Subsystem: purine and pyrimidine biosynthesis

- Chorismate + Ammonium => H2O + 4-amino-4-deoxychorismate in the cytosol. PABB (EC 2.6.1.85), no gene assigned.
Subsystem: folate biosynthesis

- ATP + Oxaloacetate <=> ADP + CO2 + Phosphoenolpyruvate in the cytosol. Phosphoenolpyruvate carboxykinase (ATP) (EC 4.1.1.49), no gene assigned.
- Acetate + ATP + CoA <=> Acetyl-CoA + AMP + Diphosphate in the cytosol. Acetyl-CoA synthetase (EC 6.2.1.1), no gene assigned.
Subsystem: Pyruvate metabolism

- L-Lactate_e [extracellular space] <=> L-Lactate (periplasm) [periplasm]. L-lactate transport via diffusion (e<->p), no gene assigned.
- D-Lactate_e [extracellular space] <=> D-Lactate (periplasm) [periplasm]. D-lactate transport via diffusion (e<->p), no gene assigned.
Subsystem: Transport, outer membrane